Folate biosynthesis in an organism or community that the file does not name
Subsystem of Streptococcus_41 (cgj-tang/MAMBO_MCMC_run), a genome-scale metabolic model of an organism or community that the file does not name. It holds 12 reactions and 8 genes.
The model file names no subsystems; reactions are grouped by the subsystem or pathway that their identifiers have in BiGG, VMH, KEGG or MetaCyc, so a group may be only a fragment of its pathway.

1. GTP 7,8-8,9-dihydrolase, EC 3.5.4.16
   H2O + GTP => Formamidopyrimidine nucleoside triphosphate  (cytosol_0)
   Genes: kb|g.882.peg.727

2. Formamidopyrimidine nucleoside triphosphate 7,8-8,9-dihydrolase, EC 3.5.4.16
   H2O + Formamidopyrimidine nucleoside triphosphate <=> Formate + H+ + 2,5-Diaminopyrimidine nucleoside triphosphate  (cytosol_0)
   Genes: kb|g.882.peg.727

3. GTP 7,8-8,9-dihydrolase, EC 3.5.4.16
   2,5-Diaminopyrimidine nucleoside triphosphate <=> 2,5-Diamino-6-(5'-triphosphoryl-3',4'-trihydroxy-2'-oxopentyl)- amino-4-oxopyrimidine  (cytosol_0)
   Genes: kb|g.882.peg.727

4. 2-Amino-4-hydroxy-6-(erythro-1,2,3-trihydroxypropyl), EC 3.5.4.16
   2,5-Diamino-6-(5'-triphosphoryl-3',4'-trihydroxy-2'-oxopentyl)- amino-4-oxopyrimidine => H2O + 7,8-Dihydroneopterin 3'-triphosphate  (cytosol_0)
   Genes: kb|g.882.peg.727

5. 2-Amino-4-hydroxy-6-(D-erythro-1,2,3-trihydroxypropyl)-7,8-, EC 4.1.2.25
   Dihydroneopterin <=> Glycolaldehyde + 6-hydroxymethyl dihydropterin  (cytosol_0)
   Genes: kb|g.882.peg.481

6. 2-Amino-4-hydroxy-6-hydroxymethyl-7,8-dihydropteridine:4-, EC 2.5.1.15
   ABEE + 6-hydroxymethyl dihydropterin <=> H2O + Dihydropteroate  (cytosol_0)
   Genes: kb|g.882.peg.912

7. 7,8-dihydropteroate:L-glutamate ligase (ADP-forming), EC 6.3.2.12, 6.3.2.17
   ATP + L-Glutamate + Dihydropteroate => ADP + Phosphate + H+ + Dihydrofolate  (cytosol_0)
   Genes: ((kb|g.882.peg.409) or (kb|g.882.peg.1246)) and ((kb|g.882.peg.409) or (kb|g.882.peg.1246))

8. ATP:2-amino-4-hydroxy-6-hydroxymethyl-7,8-dihydropteridine, EC 2.7.6.3
   ATP + 6-hydroxymethyl dihydropterin <=> AMP + 2-Amino-4-hydroxy-6-hydroxymethyl-7-8-dihydropteridinediphosphate  (cytosol_0)
   Genes: kb|g.882.peg.339

9. 2-Amino-4-hydroxy-6-hydroxymethyl-7,8-dihydropteridine-, EC 2.5.1.15
   ABEE + 2-Amino-4-hydroxy-6-hydroxymethyl-7-8-dihydropteridinediphosphate => PPi + Dihydropteroate  (cytosol_0)
   Genes: kb|g.882.peg.912

10. chorismate:L-glutamine aminotransferase, EC 2.6.1.85
   L-Glutamine + Chorismate <=> L-Glutamate + ADC  (cytosol_0)
   Genes: (kb|g.882.peg.1369) or (kb|g.882.peg.582) or (kb|g.882.peg.582)

11. Tetrahydrofolate:L-glutamate gamma-ligase (ADP-forming), EC 6.3.2.17
   ATP + L-Glutamate + Tetrahydrofolate => ADP + Phosphate + H+ + THF-L-glutamate  (cytosol_0)
   Genes: ((kb|g.882.peg.409) or (kb|g.882.peg.1246)) and ((kb|g.882.peg.409) or (kb|g.882.peg.1246))

12. 4-amino-4-deoxychorismate pyruvate-lyase, EC 4.1.3.38
   ADC => Pyruvate + H+ + ABEE  (cytosol_0)
   Genes: kb|g.882.peg.1369